MAG1 (Sahak212/metabolic_models): starch degradation III
Organism: an organism or community that the file does not name
8 reactions and 4 genes.

- Ribose 1-phosphate <=> ribose-5-phosphate in the cytosol. D-Ribose 1,5-phosphomutase (EC 5.4.2.2, 2.7.5.1), encoded by gnl_Prokka_MAG1_2_52762_51476 or gnl_Prokka_MAG1_2_114442_115677. MetaNetX MNXR106810.
- alpha-D-Hexose 1-phosphate <=> alpha-D-Hexose 6-phosphate in the cytosol. alpha-D-Hexose 1-phosphate 1,6-phosphomutase (EC 5.4.2.2, 2.7.5.1), encoded by gnl_Prokka_MAG1_2_52762_51476 or gnl_Prokka_MAG1_2_114442_115677. KEGG R03319; MetaNetX MNXR108091.
- Phosphate + Starch => Glucose-1-phosphate + Amylose in the cytosol. 1,4-alpha-D-Glucan:orthophosphate alpha-D-glucosyltransferase (EC 2.4.1.1), encoded by gnl_Prokka_MAG1_2_2314177_2312030 or gnl_Prokka_MAG1_2_882258_880096.
- Glucose-1-phosphate <=> D-glucose-6-phosphate in the cytosol. alpha-D-Glucose 1-phosphate 1,6-phosphomutase (EC 5.4.2.2, 2.7.5.1), encoded by gnl_Prokka_MAG1_2_52762_51476 or gnl_Prokka_MAG1_2_114442_115677. KEGG R08639; MetaNetX MNXR102548.
- Phosphate + branching glycogen <=> Glucose-1-phosphate + glycogen(n-1)branch in the cytosol. glycogen phosphorylase (EC 2.4.1.1), encoded by gnl_Prokka_MAG1_2_2314177_2312030 or gnl_Prokka_MAG1_2_882258_880096.
- Glucose-1-phosphate <=> beta-D-Glucose 6-phosphate in the cytosol. alpha-D-glucose 1,6-phosphomutase (EC 5.4.2.2, 2.7.5.1), encoded by gnl_Prokka_MAG1_2_52762_51476 or gnl_Prokka_MAG1_2_114442_115677.
- Ribose 1-phosphate <=> alpha-D-Ribose 5-phosphate in the cytosol. D-Ribose 1,5-phosphomutase (EC 5.4.2.2, 2.7.5.1), encoded by gnl_Prokka_MAG1_2_52762_51476 or gnl_Prokka_MAG1_2_114442_115677.
- Phosphate + Dextrin => Glucose-1-phosphate + Amylose in the cytosol. R06185 (EC 2.4.1.1), encoded by gnl_Prokka_MAG1_2_2314177_2312030 or gnl_Prokka_MAG1_2_882258_880096.

Genes: gnl_Prokka_MAG1_2_52762_51476, gnl_Prokka_MAG1_2_114442_115677, gnl_Prokka_MAG1_2_2314177_2312030, gnl_Prokka_MAG1_2_882258_880096